conversion (BioSystemsUM/merlinv4_paper): Glycolysis / Gluconeogenesis
Organism: Lactiplantibacillus plantarum WCFS1
12 reactions and 12 genes.
The model file names no subsystems; reactions are grouped by the subsystem or pathway that their identifiers have in BiGG, VMH, KEGG or MetaCyc, so a group may be only a fragment of its pathway.

1. D-Glucose+ATPC10H12N5O13P3=>D-Glucose6-phosphate+H++ADPC10H12N5O10P2 (HEX1), EC 2.7.1.2, 2.7.1.1
   ATP C10H12N5O13P3_C10H12N5O13P3 + D-Glucose_C6H12O6 -> ADP C10H12N5O10P2_C10H12N5O10P2 + H+_H + D-Glucose 6-phosphate_C6H11O9P  (3)
   Genes: lp_1573

2. D-Glucose6-phosphate<=>D-Fructose6-phosphate (PGI), EC 5.3.1.9
   D-Glucose 6-phosphate_C6H11O9P <-> D-Fructose 6-phosphate_C6H11O9P  (3)
   Genes: lp_2502

3. H++ATPC10H12N5O13P3+D-Glucose1-phosphate=>Diphosphate+ADPglucoseC16H23N5O15P2 (GLGC), EC 2.7.7.27
   ATP C10H12N5O13P3_C10H12N5O13P3 + D-Glucose 1-phosphate_C6H11O9P + H+_H -> Diphosphate_HO7P2 + ADPglucose C16H23N5O15P2_C16H23N5O15P2  (3)
   Genes: lp_0021

4. ADPglucoseC16H23N5O15P2=>GlycogenC6H10O5+H++ADPC10H12N5O10P2 (GLCS1), EC 2.4.1.21
   ADPglucose C16H23N5O15P2_C16H23N5O15P2 -> ADP C10H12N5O10P2_C10H12N5O10P2 + H+_H + Glycogen C6H10O5_C6H10O5  (3)
   Genes: lp_0023

5. GlycogenC6H10O5+Phosphate=>D-Glucose1-phosphate (GLCP)
   Phosphate_HO4P + Glycogen C6H10O5_C6H10O5 -> D-Glucose 1-phosphate_C6H11O9P  (3)
   Genes: lp_0025

6. H++Phosphoenolpyruvate+ADPC10H12N5O10P2=>Pyruvate+ATPC10H12N5O13P3 (PYK), EC 2.7.1.40
   ADP C10H12N5O10P2_C10H12N5O10P2 + Phosphoenolpyruvate_C3H2O6P + H+_H -> ATP C10H12N5O13P3_C10H12N5O13P3 + Pyruvate_C3H3O3  (3)
   Genes: lp_1897

7. CoenzymeA+Nicotinamideadeninedinucleotide+Pyruvate=>Nicotinamideadeninedinucleotide-reduced+CO2CO2+Acetyl-CoA (PDH), EC 1.2.4.1, 2.3.1.12, 1.2.1.51, 1.8.1.4
   Coenzyme A_C21H32N7O16P3S + Pyruvate_C3H3O3 + Nicotinamide adenine dinucleotide_C21H26N7O14P2 -> CO2 CO2_CO2 + Acetyl-CoA_C23H34N7O17P3S + Nicotinamide adenine dinucleotide - reduced_C21H27N7O14P2  (3)
   Genes: lp_2153 Closed in the default model.

8. D-Fructose1,6-bisphosphate<=>Glyceraldehyde3-phosphate+Dihydroxyacetonephosphate (FBA), EC 4.1.2.13
   D-Fructose 1,6-bisphosphate_C6H10O12P2 <-> Glyceraldehyde 3-phosphate_C3H5O6P + Dihydroxyacetone phosphate_C3H5O6P  (3)
   Genes: lp_0330

9. Dihydroxyacetonephosphate<=>Glyceraldehyde3-phosphate (TPI), EC 5.3.1.1
   Dihydroxyacetone phosphate_C3H5O6P <-> Glyceraldehyde 3-phosphate_C3H5O6P  (3)
   Genes: lp_0791

10. D-Glycerate2-phosphate<=>3-Phospho-D-glycerate (PGM), EC 5.4.2.11, 5.4.2.12, 5.4.2.1
   D-Glycerate 2-phosphate_C3H4O7P <-> 3-Phospho-D-glycerate_C3H4O7P  (3)
   Genes: lp_3170

11. 3-Phospho-D-glycerate+ATPC10H12N5O13P3<=>3-Phospho-D-glyceroylphosphate+ADPC10H12N5O10P2 (PGK), EC 2.7.2.3
   ATP C10H12N5O13P3_C10H12N5O13P3 + 3-Phospho-D-glycerate_C3H4O7P <-> ADP C10H12N5O10P2_C10H12N5O10P2 + 3-Phospho-D-glyceroyl phosphate_C3H4O10P2  (3)
   Genes: lp_0790

12. D-Glycerate2-phosphate<=>H2OH2O+Phosphoenolpyruvate (ENO), EC 4.2.1.11
   D-Glycerate 2-phosphate_C3H4O7P <-> H2O H2O_H2O + Phosphoenolpyruvate_C3H2O6P  (3)
   Genes: lp_0792

Genes: lp_0021, lp_1573, lp_0330, lp_1897, lp_0025, lp_0791, lp_3170, lp_0023, lp_0790, lp_2502, lp_2153, lp_0792